Fatty acid metabolism - Pseudodesulfovibrio thermohalotolerans
KEGG pathway pthe01212
Organism: Pseudodesulfovibrio thermohalotolerans (Prokaryotes > Bacteria > Thermodesulfobacteriota > Pseudodesulfovibrio)
Projected from a reference pathway through KEGG orthologs, so not all of it need apply to this organism.
Only part of this genome's gene assignments is listed here.
Class: Pathway map

[Fatty acid biosynthesis, elongation (module M00083, complete in this genome)]
(1) Acetyl-[acyl-carrier protein] + Malonyl-[acyl-carrier protein] => Acetoacetyl-[acp]. Acetyl-[acyl-carrier protein] + Malonyl-[acyl-carrier protein] <=> Acetoacetyl-[acp] + CO2 + Acyl-carrier protein (R04355, EC 2.3.1.179, 2.3.1.41). Catalysed by 3-oxoacyl-[acyl-carrier-protein] synthase I: LF599_06705; 3-oxoacyl-[acyl-carrier-protein] synthase II: LF599_06715, fabF (LF599_15210).
(2) Acetoacetyl-[acp] => (3R)-3-Hydroxybutanoyl-[acyl-carrier protein]. (3R)-3-Hydroxybutanoyl-[acyl-carrier protein] + NADP+ <=> Acetoacetyl-[acp] + NADPH + H+ (R04533, EC 1.1.1.100). Catalysed by 3-oxoacyl-[acyl-carrier protein] reductase: fabG (LF599_06700), fabG (LF599_15220).
(3) (3R)-3-Hydroxybutanoyl-[acyl-carrier protein] => But-2-enoyl-[acyl-carrier protein]. (3R)-3-Hydroxybutanoyl-[acyl-carrier protein] <=> But-2-enoyl-[acyl-carrier protein] + H2O (R04428, EC 4.2.1.59). Catalysed by 3-hydroxyacyl-[acyl-carrier-protein] dehydratase: LF599_06755, fabZ (LF599_10230).
(4) But-2-enoyl-[acyl-carrier protein] => Butyryl-[acp]. Butyryl-[acp] + NAD+ <=> But-2-enoyl-[acyl-carrier protein] + NADH + H+ (R04429, EC 1.3.1.9). Catalysed by enoyl-[acyl-carrier protein] reductase I: LF599_00135. Alternatively: Butyryl-[acp] + NADP+ <=> But-2-enoyl-[acyl-carrier protein] + NADPH + H+ (R04430, EC 1.3.1.10). Catalysed by enoyl-[acyl-carrier protein] reductase I: LF599_00135.
(5) Butyryl-[acp] + Malonyl-[acyl-carrier protein] => 3-Oxohexanoyl-[acp]. Butyryl-[acp] + Malonyl-[acyl-carrier protein] <=> 3-Oxohexanoyl-[acp] + CO2 + Acyl-carrier protein (R04952, EC 2.3.1.179, 2.3.1.41). Catalysed by 3-oxoacyl-[acyl-carrier-protein] synthase I: LF599_06705; 3-oxoacyl-[acyl-carrier-protein] synthase II: LF599_06715, fabF.
(6) 3-Oxohexanoyl-[acp] => (3R)-3-Hydroxyhexanoyl-[acyl-carrier protein]. (3R)-3-Hydroxyhexanoyl-[acyl-carrier protein] + NADP+ <=> 3-Oxohexanoyl-[acp] + NADPH + H+ (R04953, EC 1.1.1.100). Catalysed by 3-oxoacyl-[acyl-carrier protein] reductase: fabG.
(7) (3R)-3-Hydroxyhexanoyl-[acyl-carrier protein] => trans-Hex-2-enoyl-[acp]. (3R)-3-Hydroxyhexanoyl-[acyl-carrier protein] <=> trans-Hex-2-enoyl-[acp] + H2O (R04954, EC 4.2.1.59). Catalysed by 3-hydroxyacyl-[acyl-carrier-protein] dehydratase: LF599_06755, fabZ.
(8) trans-Hex-2-enoyl-[acp] => Hexanoyl-[acp]. Hexanoyl-[acp] + NAD+ <=> trans-Hex-2-enoyl-[acp] + NADH + H+ (R04955, EC 1.3.1.9). Catalysed by enoyl-[acyl-carrier protein] reductase I: LF599_00135. Alternatively: Hexanoyl-[acp] + NADP+ <=> trans-Hex-2-enoyl-[acp] + NADPH + H+ (R04956, EC 1.3.1.10). Catalysed by enoyl-[acyl-carrier protein] reductase I: LF599_00135.
(9) Hexanoyl-[acp] + Malonyl-[acyl-carrier protein] => 3-Oxooctanoyl-[acp]. Hexanoyl-[acp] + Malonyl-[acyl-carrier protein] <=> 3-Oxooctanoyl-[acp] + CO2 + Acyl-carrier protein (R04957, EC 2.3.1.179, 2.3.1.41). Catalysed by 3-oxoacyl-[acyl-carrier-protein] synthase I: LF599_06705; 3-oxoacyl-[acyl-carrier-protein] synthase II: LF599_06715, fabF.
(10) 3-Oxooctanoyl-[acp] => (3R)-3-Hydroxyoctanoyl-[acyl-carrier protein]. (3R)-3-Hydroxyoctanoyl-[acyl-carrier protein] + NADP+ <=> 3-Oxooctanoyl-[acp] + NADPH + H+ (R04536, EC 1.1.1.100). Catalysed by 3-oxoacyl-[acyl-carrier protein] reductase: fabG.
(11) (3R)-3-Hydroxyoctanoyl-[acyl-carrier protein] => trans-Oct-2-enoyl-[acp]. (3R)-3-Hydroxyoctanoyl-[acyl-carrier protein] <=> trans-Oct-2-enoyl-[acp] + H2O (R04537, EC 4.2.1.59). Catalysed by 3-hydroxyacyl-[acyl-carrier-protein] dehydratase: LF599_06755, fabZ.
(12) trans-Oct-2-enoyl-[acp] => Octanoyl-[acp]. Octanoyl-[acp] + NAD+ <=> trans-Oct-2-enoyl-[acp] + NADH + H+ (R04958, EC 1.3.1.9). Catalysed by enoyl-[acyl-carrier protein] reductase I: LF599_00135. Alternatively: Octanoyl-[acp] + NADP+ <=> trans-Oct-2-enoyl-[acp] + NADPH + H+ (R04959, EC 1.3.1.10). Catalysed by enoyl-[acyl-carrier protein] reductase I: LF599_00135.
(13) Octanoyl-[acp] + Malonyl-[acyl-carrier protein] => 3-Oxodecanoyl-[acp]. Octanoyl-[acp] + Malonyl-[acyl-carrier protein] <=> 3-Oxodecanoyl-[acp] + CO2 + Acyl-carrier protein (R04960, EC 2.3.1.179, 2.3.1.41). Catalysed by 3-oxoacyl-[acyl-carrier-protein] synthase I: LF599_06705; 3-oxoacyl-[acyl-carrier-protein] synthase II: LF599_06715, fabF.
(14) 3-Oxodecanoyl-[acp] => (3R)-3-Hydroxydecanoyl-[acyl-carrier protein]. (3R)-3-Hydroxydecanoyl-[acyl-carrier protein] + NADP+ <=> 3-Oxodecanoyl-[acp] + NADPH (R04534, EC 1.1.1.100). Catalysed by 3-oxoacyl-[acyl-carrier protein] reductase: fabG.
(15) (3R)-3-Hydroxydecanoyl-[acyl-carrier protein] => trans-Dec-2-enoyl-[acp]. (3R)-3-Hydroxydecanoyl-[acyl-carrier protein] <=> trans-Dec-2-enoyl-[acp] + H2O (R04535, EC 4.2.1.59). Catalysed by 3-hydroxyacyl-[acyl-carrier-protein] dehydratase: LF599_06755, fabZ.
(16) trans-Dec-2-enoyl-[acp] => Decanoyl-[acp]. Decanoyl-[acp] + NAD+ <=> trans-Dec-2-enoyl-[acp] + NADH + H+ (R04961, EC 1.3.1.9). Catalysed by enoyl-[acyl-carrier protein] reductase I: LF599_00135. Alternatively: Decanoyl-[acp] + NADP+ <=> trans-Dec-2-enoyl-[acp] + NADPH + H+ (R04962, EC 1.3.1.10). Catalysed by enoyl-[acyl-carrier protein] reductase I: LF599_00135.
(17) Decanoyl-[acp] + Malonyl-[acyl-carrier protein] => 3-Oxododecanoyl-[acp]. Decanoyl-[acp] + Malonyl-[acyl-carrier protein] <=> 3-Oxododecanoyl-[acp] + CO2 + Acyl-carrier protein (R04963, EC 2.3.1.179, 2.3.1.41). Catalysed by 3-oxoacyl-[acyl-carrier-protein] synthase I: LF599_06705; 3-oxoacyl-[acyl-carrier-protein] synthase II: LF599_06715, fabF.
(18) 3-Oxododecanoyl-[acp] => (3R)-3-Hydroxydodecanoyl-[acyl-carrier protein]. (3R)-3-Hydroxydodecanoyl-[acyl-carrier protein] + NADP+ <=> 3-Oxododecanoyl-[acp] + NADPH + H+ (R04964, EC 1.1.1.100). Catalysed by 3-oxoacyl-[acyl-carrier protein] reductase: fabG.
(19) (3R)-3-Hydroxydodecanoyl-[acyl-carrier protein] => trans-Dodec-2-enoyl-[acp]. (3R)-3-Hydroxydodecanoyl-[acyl-carrier protein] <=> trans-Dodec-2-enoyl-[acp] + H2O (R04965, EC 4.2.1.59). Catalysed by 3-hydroxyacyl-[acyl-carrier-protein] dehydratase: LF599_06755, fabZ.
(20) trans-Dodec-2-enoyl-[acp] => Dodecanoyl-[acyl-carrier protein]. Dodecanoyl-[acyl-carrier protein] + NAD+ <=> trans-Dodec-2-enoyl-[acp] + NADH + H+ (R04724, EC 1.3.1.9). Catalysed by enoyl-[acyl-carrier protein] reductase I: LF599_00135. Alternatively: Dodecanoyl-[acyl-carrier protein] + NADP+ <=> trans-Dodec-2-enoyl-[acp] + NADPH + H+ (R04725, EC 1.3.1.10). Catalysed by enoyl-[acyl-carrier protein] reductase I: LF599_00135.
(21) Dodecanoyl-[acyl-carrier protein] + Malonyl-[acyl-carrier protein] => 3-Oxotetradecanoyl-[acp]. Dodecanoyl-[acyl-carrier protein] + Malonyl-[acyl-carrier protein] <=> 3-Oxotetradecanoyl-[acp] + CO2 + Acyl-carrier protein (R04726, EC 2.3.1.179, 2.3.1.41). Catalysed by 3-oxoacyl-[acyl-carrier-protein] synthase I: LF599_06705; 3-oxoacyl-[acyl-carrier-protein] synthase II: LF599_06715, fabF.
(22) 3-Oxotetradecanoyl-[acp] => (3R)-3-Hydroxytetradecanoyl-[acyl-carrier protein]. (3R)-3-Hydroxytetradecanoyl-[acyl-carrier protein] + NADP+ <=> 3-Oxotetradecanoyl-[acp] + NADPH + H+ (R04566, EC 1.1.1.100). Catalysed by 3-oxoacyl-[acyl-carrier protein] reductase: fabG.
(23) (3R)-3-Hydroxytetradecanoyl-[acyl-carrier protein] => trans-Tetradec-2-enoyl-[acp]. (3R)-3-Hydroxytetradecanoyl-[acyl-carrier protein] <=> trans-Tetradec-2-enoyl-[acp] + H2O (R04568, EC 4.2.1.59). Catalysed by 3-hydroxyacyl-[acyl-carrier-protein] dehydratase: LF599_06755, fabZ.
(24) trans-Tetradec-2-enoyl-[acp] => Tetradecanoyl-[acp]. Tetradecanoyl-[acp] + NAD+ <=> trans-Tetradec-2-enoyl-[acp] + NADH + H+ (R04966, EC 1.3.1.9). Catalysed by enoyl-[acyl-carrier protein] reductase I: LF599_00135. Alternatively: Tetradecanoyl-[acp] + NADP+ <=> trans-Tetradec-2-enoyl-[acp] + NADPH + H+ (R04967, EC 1.3.1.10). Catalysed by enoyl-[acyl-carrier protein] reductase I: LF599_00135.
(25) Tetradecanoyl-[acp] + Malonyl-[acyl-carrier protein] => 3-Oxohexadecanoyl-[acp]. Tetradecanoyl-[acp] + Malonyl-[acyl-carrier protein] <=> 3-Oxohexadecanoyl-[acp] + CO2 + Acyl-carrier protein (R04968, EC 2.3.1.179, 2.3.1.41). Catalysed by 3-oxoacyl-[acyl-carrier-protein] synthase I: LF599_06705; 3-oxoacyl-[acyl-carrier-protein] synthase II: LF599_06715, fabF.
(26) 3-Oxohexadecanoyl-[acp] => (3R)-3-Hydroxypalmitoyl-[acyl-carrier protein]. (3R)-3-Hydroxypalmitoyl-[acyl-carrier protein] + NADP+ <=> 3-Oxohexadecanoyl-[acp] + NADPH + H+ (R04543, EC 1.1.1.100). Catalysed by 3-oxoacyl-[acyl-carrier protein] reductase: fabG.
(27) (3R)-3-Hydroxypalmitoyl-[acyl-carrier protein] => trans-Hexadec-2-enoyl-[acp]. (3R)-3-Hydroxypalmitoyl-[acyl-carrier protein] <=> trans-Hexadec-2-enoyl-[acp] + H2O (R04544, EC 4.2.1.59). Catalysed by 3-hydroxyacyl-[acyl-carrier-protein] dehydratase: LF599_06755, fabZ.
(28) trans-Hexadec-2-enoyl-[acp] => Hexadecanoyl-[acp]. Hexadecanoyl-[acp] + NAD+ <=> trans-Hexadec-2-enoyl-[acp] + NADH + H+ (R04969, EC 1.3.1.9). Catalysed by enoyl-[acyl-carrier protein] reductase I: LF599_00135. Alternatively: Hexadecanoyl-[acp] + NADP+ <=> trans-Hexadec-2-enoyl-[acp] + NADPH + H+ (R04970, EC 1.3.1.10). Catalysed by enoyl-[acyl-carrier protein] reductase I: LF599_00135.

[Fatty acid biosynthesis, initiation (module M00082, partly present)]
(1) Acetyl-CoA => Malonyl-CoA. ATP + Acetyl-CoA + HCO3- <=> ADP + Orthophosphate + Malonyl-CoA (R00742, EC 6.4.1.2). Catalysed by acetyl-CoA carboxylase carboxyl transferase subunit alpha: LF599_06995, LF599_09960.
(2) Malonyl-CoA => Malonyl-[acyl-carrier protein]. Malonyl-CoA + Acyl-carrier protein <=> CoA + Malonyl-[acyl-carrier protein] (R01626, EC 2.3.1.39). Catalysed by [acyl-carrier-protein] S-malonyltransferase: LF599_01740.
(3) From the substrate of step 1: Acetyl-CoA => Acetyl-[acyl-carrier protein]. Reaction R01624.
(4) Acetyl-[acyl-carrier protein] + Malonyl-[acyl-carrier protein] => Acetoacetyl-[acp]. Reaction R04355 (LF599_06705, LF599_06715, fabF), as in step 1 of module M00083.
- Alternative to steps 3-4: Acetyl-CoA + Malonyl-[acyl-carrier protein] => Acetoacetyl-[acp]. Acetyl-CoA + Malonyl-[acyl-carrier protein] <=> Acetoacetyl-[acp] + CoA + CO2 (R10707, EC 2.3.1.180). Catalysed by 3-oxoacyl-[acyl-carrier-protein] synthase III: LF599_15225.

[Further reactions]
- Hexadecanoic acid => Palmitoyl-CoA. ATP + Hexadecanoic acid + CoA <=> AMP + Palmitoyl-CoA + Diphosphate (R01280, EC 6.2.1.3). Catalysed by long-chain-fatty-acid---CoA ligase: LF599_12395, LF599_15480, LF599_15640.
- Hexadecanoyl-[acp] => 3-Oxostearoyl-[acp]. Hexadecanoyl-[acp] + Malonyl-[acyl-carrier protein] <=> 3-Oxostearoyl-[acp] + Acyl-carrier protein + CO2 (R07762, EC 2.3.1.179, 2.3.1.41). Catalysed by 3-oxoacyl-[acyl-carrier-protein] synthase I: LF599_06705; 3-oxoacyl-[acyl-carrier-protein] synthase II: LF599_06715, fabF.
- 3-Oxostearoyl-[acp] => (3R)-3-Hydroxyoctadecanoyl-[acyl-carrier protein]. 3-Oxostearoyl-[acp] + NADPH + H+ <=> (3R)-3-Hydroxyoctadecanoyl-[acyl-carrier protein] + NADP+ (R07763, EC 1.1.1.100). Catalysed by 3-oxoacyl-[acyl-carrier protein] reductase: fabG.
- (3R)-3-Hydroxyoctadecanoyl-[acyl-carrier protein] => (2E)-Octadecenoyl-[acp]. (3R)-3-Hydroxyoctadecanoyl-[acyl-carrier protein] <=> (2E)-Octadecenoyl-[acp] + H2O (R07764, EC 2.3.1.-, 4.2.1.-). Catalysed by 3-hydroxyacyl-[acyl-carrier-protein] dehydratase: LF599_06755, fabZ.
- (2E)-Octadecenoyl-[acp] => Octadecanoyl-[acyl-carrier protein]. (2E)-Octadecenoyl-[acp] + NADH + H+ <=> Octadecanoyl-[acyl-carrier protein] + NAD+ (R07765, EC 1.3.1.9). Catalysed by enoyl-[acyl-carrier protein] reductase I: LF599_00135.

[Modules complete in this genome]
- beta-Oxidation, acyl-CoA synthesis (M00086)
- Fatty acid biosynthesis, elongation (M00083)
